AGORA2 Staphylococcus aureus M0528: Thiamine metabolism
Organism: Staphylococcus aureus M0528
12 reactions and 9 genes.

1. 4-amino-5-hydroxymethyl-2-methylpyrimidine synthetase (AHMMPS)
   5-amino-1-(5-phospho-D-ribosyl)imidazole + H2O -> 4-Amino-5-hydroxymethyl-2-methylpyrimidine + glycolaldehyde + 0.5 O2 + phosphate  (cytosol)

2. hydroxymethylpyrimidine kinase (ATP) (HMPK1), EC 2.7.1.49
   4-Amino-5-hydroxymethyl-2-methylpyrimidine + ATP -> 4-Amino-2-methyl-5-phosphomethylpyrimidine + ADP + H+  (cytosol)
   Genes: U1M_RS07820

3. phosphomethylpyrimidine kinase (PMPK), EC 2.7.4.7
   4-Amino-2-methyl-5-phosphomethylpyrimidine + ATP -> 2-Methyl-4-amino-5-hydroxymethylpyrimidine diphosphate + ADP  (cytosol)
   Genes: 1158682.3.2096_18.peg

4. thiamine-phosphate diphosphorylase (TMPPP), EC 2.5.1.3
   2-Methyl-4-amino-5-hydroxymethylpyrimidine diphosphate + 4-Methyl-5-(2-phosphoethyl)-thiazole + H+ -> Diphosphate + Thiamin monophosphate  (cytosol)
   Genes: U1M_RS07810

5. Thiamin Phosphatase (THMP), EC 3.1.3.1, 3.1.3.100, 3.1.3.2
   H2O + Thiamin monophosphate -> phosphate + Thiamin  (cytosol)

6. Thiamin Pyrophosphokinase (Ec 2.7.6.2) (TMDPK)
   ATP + Thiamin -> AMP + H+ + Thiamine diphosphate  (cytosol)
   Genes: U1M_RS15675

7. thiaminase (TMN), EC 3.5.99.2
   H2O + Thiamin -> 4-Amino-5-hydroxymethyl-2-methylpyrimidine + 4-Methyl-5-(2-hydroxyethyl)-thiazole + H+  (cytosol)
   Genes: U1M_RS07825

8. hydroxyethylthiazole kinase (HETZK), EC 2.7.1.50
   4-Methyl-5-(2-hydroxyethyl)-thiazole + ATP -> 4-Methyl-5-(2-phosphoethyl)-thiazole + ADP + H+  (cytosol)
   Genes: U1M_RS07815

9. Thiamine-phosphate diphosphorylase (TMPPP_1)
   2-Methyl-4-amino-5-hydroxymethylpyrimidine diphosphate + 4-Methyl-5-[2-(phosphonooxy)ethyl]-1,3-thiazole-2-carboxylate + 2 H+ <-> CO2 + Diphosphate + Thiamin monophosphate  (cytosol)
   Genes: 1158682.3.2094_5.peg

10. 4-amino-2-methyl-5-phosphomethylpyrimidine synthetase (AMPMS2)
   5-amino-1-(5-phospho-D-ribosyl)imidazole + H2O + NAD+ -> 4-Amino-2-methyl-5-phosphomethylpyrimidine + 2 Formate + 3 H+ + NADH  (cytosol)

11. tRNA uracil 4-sulfurtransferase (THII)
   Adenylyl-[ThiS protein] + S-sulfanylcysteine-[IscS protein] + NADPH <-> AMP + HS-[IscS protein] + NADP+ + Thiocarboxy-[ThiS protein]  (cytosol)
   Genes: 1158682.3.1731_21.peg

12. thiazole phosphate synthesis (THZPSN)
   ATP + L-cysteine + 1-deoxy-D-xylulose 5-phosphate + L-tyrosine -> 4-Hydroxy-benzyl alcohol + 4-Methyl-5-(2-phosphoethyl)-thiazole + L-alanine + AMP + CO2 + H2O + H+ + Diphosphate  (cytosol)
   Genes: unknown gene and U1M_RS17940 and unknown genes